# Nitrogen cycle - Macrococcus bovicus
KEGG pathway mboc01310
Organism: Macrococcus bovicus (Prokaryotes > Bacteria > Bacilli > Macrococcus)
Derived from the reference map by orthology, which does not show that the pathway is active here.
Only part of this genome's gene assignments is listed here.
Class: Pathway map

[Reactions]
- Nitrite => Ammonia. Ammonia + 3 NAD+ + 2 H2O <=> Nitrite + 3 NADH + 3 H+ (R00787, EC 1.7.1.4). Catalysed by nitrite reductase [NAD(P)H] large subunit: nirB (QSV55_07625).
